Lysine biosynthesis in an organism or community that the file does not name
Subsystem of GCF_964247825.1 (pascalaldo/bigg_models_data), a genome-scale metabolic model of an organism or community that the file does not name. It holds 4 reactions and 3 genes.
The model file names no subsystems; reactions are grouped by the subsystem or pathway that their identifiers have in BiGG, VMH, KEGG or MetaCyc, so a group may be only a fragment of its pathway.

1. Dihydrodipicolinate reductase (NADH) reversible, EC 1.3.1.26
   2,3-Dihydrodipicolinate + H+ + Nicotinamide adenine dinucleotide - reduced -> Nicotinamide adenine dinucleotide + 2,3,4,5-Tetrahydrodipicolinate  (cytosol)
   Genes: CLOINNGCF_964247825_08400

2. L-2,3,4,5-tetrahydrodipicolinate N2-acetyltransferase, EC 2.3.1.-, 2.3.1.89
   Acetyl-CoA + H2O + 2,3,4,5-Tetrahydrodipicolinate <-> Coenzyme A + N-Acetyl-L-2-amino-6-oxopimelate  (cytosol)
   Genes: CLOINNGCF_964247825_08395

3. E N-acetyl-L,L-diaminopimelate aminotransferase, EC 2.6.1.-
   L-Glutamate + N-Acetyl-L-2-amino-6-oxopimelate <-> 2-Oxoglutarate + N6-Acetyl-LL-2,6-diaminoheptanedioate  (cytosol)

4. N-acetyl-L,L-diaminopimelate deacetylase, EC 3.5.1.47
   H2O + N6-Acetyl-LL-2,6-diaminoheptanedioate <-> LL-2,6-Diaminoheptanedioate + Acetate  (cytosol)
   Genes: CLOINNGCF_964247825_08425